akk_GCF_000020225.1 (Zhangjyfree/fast-mic-manuscript): Calvin-Benson-Bassham cycle
Organism: an organism or community that the file does not name
24 reactions and 5 genes.

reaction | equation | compartment | EC | gene rule | PMID
rxn00549_c0: D-Fructose-1,6-bisphosphate 1-phosphohydrolase | H2O + D-fructose-1,6-bisphosphate => Phosphate + D-fructose-6-phosphate | cytosol | 3.1.3.11 | - | -
rxn00785_c0: D-Fructose 6-phosphate:D-glyceraldehyde-3-phosphate glycolaldehyde transferase | D-fructose-6-phosphate + Glyceraldehyde3-phosphate <=> D-Xylulose5-phosphate + D-Erythrose4-phosphate | cytosol | 2.2.1.1 | NC_010655_1_533 | -
rxn01116_c0: D-Ribulose-5-phosphate 3-epimerase | D-Ribulose5-phosphate <=> D-Xylulose5-phosphate | cytosol | 5.1.3.1 | - | -
rxn01200_c0: Sedoheptulose-7-phosphate:D-glyceraldehyde-3-phosphate glycolaldehyde transferase | Glyceraldehyde3-phosphate + Sedoheptulose7-phosphate <=> ribose-5-phosphate + D-Xylulose5-phosphate | cytosol | 2.2.1.1 | NC_010655_1_533 | -
rxn00777_c0: D-ribose-5-phosphate aldose-ketose-isomerase | ribose-5-phosphate <=> D-Ribulose5-phosphate | cytosol | 5.3.1.6 | - | -
rxn15114_c0: D-ribose-5-phosphate aldose-ketose-isomerase | alpha-D-Ribose 5-phosphate <=> D-Ribulose5-phosphate | cytosol | 5.3.1.6 | - | -
rxn04443_c0: sedoheptulose-7-phosphate:D-glyceraldehyde-3-phosphate glycolaldehydetransferase | ribose-5-phosphate + Aminofructose 6-phosphate <=> Sedoheptulose7-phosphate + Iminoerythrose 4-phosphate | cytosol | 2.2.1.1 | NC_010655_1_533 | -
rxn04678_c0: D-Sedoheptulose-7-phosphate:thiamin diphosphate glycolaldehydetransferase | TPP + Sedoheptulose7-phosphate <=> ribose-5-phosphate + 2-(1,2-Dihydroxyethyl)-TPP | cytosol | 2.2.1.1 | NC_010655_1_533 | -
rxn04676_c0: D-xylulose-5-phosphate:thiamin diphosphate glycolaldehydetransferase | TPP + D-Xylulose5-phosphate <=> Glyceraldehyde3-phosphate + 2-(1,2-Dihydroxyethyl)-TPP | cytosol | 2.2.1.1 | NC_010655_1_533 | -
rxn00747_c0: D-glyceraldehyde-3-phosphate aldose-ketose-isomerase | Glyceraldehyde3-phosphate <=> Glycerone-phosphate | cytosol | 5.3.1.1 | NC_010655_1_567 | -
rxn00786_c0: D-fructose-1,6-bisphosphate D-glyceraldehyde-3-phosphate-lyase (glycerone-phosphate-forming) | D-fructose-1,6-bisphosphate <=> Glycerone-phosphate + Glyceraldehyde3-phosphate | cytosol | 4.1.2.13 | NC_010655_1_726 | -
rxn01334_c0: Sedoheptulose 1,7-bisphosphate D-glyceraldehyde-3-phosphate-lyase | Sedoheptulose 1,7-bisphosphate <=> Glycerone-phosphate + D-Erythrose4-phosphate | cytosol | 4.1.2.13 | NC_010655_1_726 | -
rxn01870_c0: D-Fructose 1-phosphate D-glyceraldehyde-3-phosphate-lyase | D-fructose-1-phosphate <=> Glycerone-phosphate + D-Glyceraldehyde | cytosol | 4.1.2.13 | NC_010655_1_726 | -
rxn15116_c0: beta-D-fructose-1,6-bisphosphate D-glyceraldehyde-3-phosphate-lyase (glycerone-phosphate-forming) | 1,6-di-O-phosphonato-beta-D-fructofuranose <=> Glycerone-phosphate + Glyceraldehyde3-phosphate | cytosol | 4.1.2.13 | NC_010655_1_726 | -
rxn00781_c0: D-Glyceraldehyde-3-phosphate:NAD+ oxidoreductase(phosphorylating) | Phosphate + NAD + Glyceraldehyde3-phosphate <=> H+ + NADH + 1,3-Bisphospho-D-glycerate | cytosol | 1.2.1.12 | NC_010655_1_1417 | -
rxn00782_c0: D-Glyceraldehyde-3-phosphate:NADP+ oxidoreductase(phosphorylating) | H+ + NADPH + 1,3-Bisphospho-D-glycerate => Phosphate + NADP + Glyceraldehyde3-phosphate | cytosol | 1.2.1.13 | NC_010655_1_1417 | -
rxn15228_c0: Sedoheptulose-7-phosphate:D-glyceraldehyde-3-phosphate glycolaldehyde transferase | Glyceraldehyde3-phosphate + Sedoheptulose7-phosphate <=> D-Xylulose5-phosphate + alpha-D-Ribose 5-phosphate | cytosol | 2.2.1.1 | NC_010655_1_533 | -
rxn15271_c0: beta-D-Fructose 6-phosphate:D-glyceraldehyde-3-phosphate glycolaldehyde transferase | Glyceraldehyde3-phosphate + 6-O-phosphonato-beta-D-fructofuranose <=> D-Xylulose5-phosphate + D-Erythrose4-phosphate | cytosol | 2.2.1.1 | NC_010655_1_533 | -
rxn15630_c0: sedoheptulose-7-phosphate:D-glyceraldehyde-3-phosphate glycolaldehydetransferase | Aminofructose 6-phosphate + alpha-D-Ribose 5-phosphate <=> Sedoheptulose7-phosphate + Iminoerythrose 4-phosphate | cytosol | 2.2.1.1 | NC_010655_1_533 | -
rxn15640_c0: D-Sedoheptulose-7-phosphate:thiamin diphosphate glycolaldehydetransferase | TPP + Sedoheptulose7-phosphate <=> 2-(1,2-Dihydroxyethyl)-TPP + alpha-D-Ribose 5-phosphate | cytosol | 2.2.1.1 | NC_010655_1_533 | -
rxn01100_c0: ATP:3-phospho-D-glycerate 1-phosphotransferase | ATP + 3-Phosphoglycerate <=> ADP + 1,3-Bisphospho-D-glycerate | cytosol | 2.7.2.3 | NC_010655_1_1418 | -
rxn15494_c0: beta-D-Fructose 1,6-bisphosphate 1-phosphohydrolase | H2O + 1,6-di-O-phosphonato-beta-D-fructofuranose => Phosphate + 6-O-phosphonato-beta-D-fructofuranose | cytosol | 3.1.3.11 | - | -
rxn33589_c0: Fructose-bisphosphatase | H2O + 1,6-di-O-phosphonato-beta-D-fructofuranose => Phosphate + D-fructose-6-phosphate | cytosol | 3.1.3.11 | - | -
rxn33862_c0: Ribulose Phosphate 3 Epimerase | L-ribulose-5-phosphate <=> L-Xylulose 5-phosphate | cytosol | 5.1.3.1 | - | -